One subsystem of AGORA 1.03 Lautropia mirabilis ATCC 51599, a genome-scale metabolic model of Lautropia mirabilis ATCC 51599: 14 reactions and 12 genes.

- D-Erythrose 4-phosphate + H2O + NAD+ <-> 4-Phospho-D-erythronate + 2 H+ + NADH in the cytosol. Erythrose 4-phosphate dehydrogenase (EC 1.2.1.72), encoded by 887898.3.peg.216.
- 4-Phospho-D-erythronate + NAD+ <-> H+ + NADH + 2-Oxo-3-hydroxy-4-phosphobutanoate in the cytosol. Erythronate 4-phosphate (4per) dehydrogenase (EC 1.1.1.290), encoded by 887898.3.peg.958.
- L-glutamate(1-) + 2-Oxo-3-hydroxy-4-phosphobutanoate <-> 2-Oxoglutarate + O-Phospho-4-hydroxy-L-threonine in the cytosol. O-Phospho-4-hydroxy-L-threonine:2-oxoglutarate aminotransferase (EC 2.6.1.52), encoded by 887898.3.peg.1139.
- H2O + O-Phospho-4-hydroxy-L-threonine -> 4-Hydroxy-L-threonine + phosphate in the cytosol. 4-Hydroxy-L-threonine synthase (EC 4.2.3, 4.2.3.1), encoded by g.3587.peg.1056.
- 1-deoxy-D-xylulose 5-phosphate + NAD+ + O-Phospho-4-hydroxy-L-threonine -> CO2 + 2 H2O + H+ + NADH + Pyridoxine 5-phosphate + phosphate in the cytosol. Pyridoxine 5-phosphate synthase, encoded by 887898.3.peg.933.
- O2 + Pyridoxine 5-phosphate -> Hydrogen peroxide + Pyridoxal 5-phosphate in the cytosol. Pyridoxine 5-Phosphate Oxidase, encoded by g.3587.peg.778.
- NAD+ + Pyridoxine 5-phosphate -> H+ + NADH + Pyridoxal 5-phosphate in the cytosol. pyridoxine 5-phosphate oxidase (anaerboic, encoded by 887898.3.peg.1186.
- NAD+ + O-Phospho-4-hydroxy-L-threonine <-> 2-Amino-3-oxo-4-phosphonooxybutyrate + H+ + NADH in the cytosol. NAD-dependent threonine 4-phosphate dehydrogenase, encoded by g.3587.peg.235 or g.3587.peg.235.
- 2-Amino-3-oxo-4-phosphonooxybutyrate + H+ -> 3-Amino-2-oxopropyl phosphate + CO2 in the cytosol. 4-hydroxythreonine-4-phosphate dehydrogenase, encoded by g.3587.peg.235.
- 3-Amino-2-oxopropyl phosphate + 1-deoxy-D-xylulose 5-phosphate -> 2 H2O + H+ + Pyridoxine 5-phosphate + phosphate in the cytosol. pyridoxine 5-phosphate synthase, encoded by g.3587.peg.2252.
- ATP + Pyridoxamine -> ADP + H+ + Pyridoxamine 5-phosphate in the cytosol. Pyridoxamine Kinase (EC 2.7.1.35), encoded by g.3587.peg.399 or g.3587.peg.1038.
- H2O + O2 + Pyridoxamine 5-phosphate -> Hydrogen peroxide + Ammonium + Pyridoxal 5-phosphate in the cytosol. Pyridoxamine 5-Phosphate Oxidase, encoded by 887898.3.peg.1186.
- ATP + Pyridoxal -> ADP + H+ + Pyridoxal 5-phosphate in the cytosol. Pyridoxal Kinase (EC 2.7.1.35), encoded by 887898.3.peg.1014.
- ATP + Pyridoxine -> ADP + H+ + Pyridoxine 5-phosphate in the cytosol. Pyridoxine Kinase (EC 2.7.1.35), encoded by g.3587.peg.399 or g.3587.peg.1038.

Subsystem: Vitamin B6 metabolism